One subsystem of SRR9206348.asm1 (Gibbons-Lab/2021_microbiome_course_data), a genome-scale metabolic model of an organism or community that the file does not name: 71 reactions and 3 genes.
The model file names no subsystems; reactions are grouped by the subsystem or pathway that their identifiers have in BiGG, VMH, KEGG or MetaCyc, so a group may be only a fragment of its pathway.

1. 3 Hydroxyacyl ACPCoA Transacylase
   (R)-3-Hydroxyoctanoyl-[acyl-carrier protein] + CoA <-> Acyl carrier protein + (R)-Hydroxyoctanoyl-CoA  (cytosol)

2. R hydroxy acyl CoA thioesterase  C80
   (R)-Hydroxyoctanoyl-CoA + H2O -> 3 hydroxyoctanoic acid + CoA + H+  (cytosol)

3. R 3 Hydroxyacid Acyl CoA Synthetase  C80
   3 hydroxyoctanoic acid + ATP + CoA -> (R)-Hydroxyoctanoyl-CoA + AMP + Diphosphate  (cytosol)
   Genes: k141_53_73 or k141_71_75

4. 3R  3 Hydroxyacyl CoANADP oxidoreductase, EC 1.1.1.36
   3-Oxooctanoyl-CoA + H+ + NADPH <-> (R)-Hydroxyoctanoyl-CoA + NADP+  (cytosol)
   Genes: k141_3_171

5. R 3 Hydroxyacid Acyl CoA Synthetase  C40
   ATP + (R)-3-Hydroxybutanoate + CoA -> (R)-3-Hydroxybutyryl-CoA + AMP + Diphosphate  (cytosol)
   Genes: k141_53_73 or k141_71_75

6. 3R  3 Hydroxyacyl CoANADP oxidoreductase, EC 1.1.1.36
   3-Oxodecanoyl-CoA + H+ + NADPH <-> (R)-Hydroxydecanoyl-CoA + NADP+  (cytosol)
   Genes: k141_3_171

7. R hydroxy acyl CoA thioesterase  C100
   (R)-Hydroxydecanoyl-CoA + H2O -> 3 hydroxydecanoic acid + CoA + H+  (cytosol)

8. R 3 Hydroxyacid Acyl CoA Synthetase  C100
   3 hydroxydecanoic acid + ATP + CoA -> (R)-Hydroxydecanoyl-CoA + AMP + Diphosphate  (cytosol)
   Genes: k141_53_73 or k141_71_75

9. R  Hydroxyacyl CoANADP oxidoreductase
   3-Oxododecanoyl-CoA + H+ + NADPH <-> (R)-3-Hydroxydodecanoyl-CoA + NADP+  (cytosol)
   Genes: k141_3_171

10. R hydroxy acyl CoA thioesterase  C120
   (R)-3-Hydroxydodecanoyl-CoA + H2O -> 3 Hydroxydodecanoic acid + CoA + H+  (cytosol)

11. R 3 Hydroxyacid Acyl CoA Synthetase  C120
   3 Hydroxydodecanoic acid + ATP + CoA -> (R)-3-Hydroxydodecanoyl-CoA + AMP + Diphosphate  (cytosol)
   Genes: k141_53_73 or k141_71_75

12. R  Hydroxyacyl CoANADP oxidoreductase
   3 oxo 5Z dodedecenyl CoA + H+ + NADPH <-> (R)-Hydroxydodecanoyl-5-en-CoA + NADP+  (cytosol)
   Genes: k141_3_171

13. R hydroxy acyl CoA thioesterase  C121
   (R)-Hydroxydodecanoyl-5-en-CoA + H2O -> 3 Hydroxydodecanoic 5 en acid + CoA + H+  (cytosol)

14. R 3 Hydroxyacid Acyl CoA Synthetase  C121
   3 Hydroxydodecanoic 5 en acid + ATP + CoA -> (R)-Hydroxydodecanoyl-5-en-CoA + AMP + Diphosphate  (cytosol)
   Genes: k141_53_73 or k141_71_75

15. R  Hydroxyacyl CoANADP oxidoreductase
   3 oxo 6Z dodedecenyl CoA + H+ + NADPH <-> 3 hydroxy 6Z dodedecenyl CoA + NADP+  (cytosol)
   Genes: k141_3_171

16. R hydroxy acyl CoA thioesterase  C121d6
   3 hydroxy 6Z dodedecenyl CoA + H2O -> 3 Hydroxydodecanoic 6 en acid + CoA + H+  (cytosol)

17. R 3 Hydroxyacid Acyl CoA Synthetase  C121d6
   3 Hydroxydodecanoic 6 en acid + ATP + CoA -> 3 hydroxy 6Z dodedecenyl CoA + AMP + Diphosphate  (cytosol)
   Genes: k141_53_73 or k141_71_75

18. 3R  3 Hydroxyacyl CoANADP oxidoreductase, EC 1.1.1.36
   3-Oxotetradecanoyl-CoA + H+ + NADPH <-> (R)-3-hydroxytetradecanoyl-coa + NADP+  (cytosol)
   Genes: k141_3_171

19. R hydroxy acyl CoA thioesterase  C140
   (R)-3-hydroxytetradecanoyl-coa + H2O -> 3 Hydroxytetradecanoic acid + CoA + H+  (cytosol)

20. R 3 Hydroxyacid Acyl CoA Synthetase  C140
   3 Hydroxytetradecanoic acid + ATP + CoA -> (R)-3-hydroxytetradecanoyl-coa + AMP + Diphosphate  (cytosol)
   Genes: k141_53_73 or k141_71_75

21. R  Hydroxyacyl CoANADP oxidoreductase
   3 oxo 5Z tetradecenyl CoA + H+ + NADPH <-> 3 hydroxy 5Z tetradecenyl CoA + NADP+  (cytosol)
   Genes: k141_3_171

22. R hydroxy acyl CoA thioesterase  C141
   3 hydroxy 5Z tetradecenyl CoA + H2O -> 3 hydroxy 5Z tetradecenic acid + CoA + H+  (cytosol)

23. R 3 Hydroxyacid Acyl CoA Synthetase  C141
   3 hydroxy 5Z tetradecenic acid + ATP + CoA -> 3 hydroxy 5Z tetradecenyl CoA + AMP + Diphosphate  (cytosol)
   Genes: k141_53_73 or k141_71_75

24. R  Hydroxyacyl CoANADP oxidoreductase
   3 oxo 7Z tetradecenyl CoA + H+ + NADPH <-> (R)-3-hydroxy-cis-myristol-7-eoyl-CoA + NADP+  (cytosol)
   Genes: k141_3_171

25. R hydroxy acyl CoA thioesterase  C141
   (R)-3-hydroxy-cis-myristol-7-eoyl-CoA + H2O -> 3 hydroxy cis myristol 7 en + CoA + H+  (cytosol)

26. R 3 Hydroxyacid Acyl CoA Synthetase  C141
   3 hydroxy cis myristol 7 en + ATP + CoA -> (R)-3-hydroxy-cis-myristol-7-eoyl-CoA + AMP + Diphosphate  (cytosol)
   Genes: k141_53_73 or k141_71_75

27. R  Hydroxyacyl CoANADP oxidoreductase
   3 oxo 5Z 8Z tetradec dienyl CoA + H+ + NADPH <-> 3 hydroxy 5Z 8Z tetradecedienyl CoA + NADP+  (cytosol)
   Genes: k141_3_171

28. R hydroxy acyl CoA thioesterase  C142
   3 hydroxy 5Z 8Z tetradecedienyl CoA + H2O -> 3 hydroxy 5Z 8Z tetradecedienic acid + CoA + H+  (cytosol)

29. R 3 Hydroxyacid Acyl CoA Synthetase  C142
   3 hydroxy 5Z 8Z tetradecedienic acid + ATP + CoA -> 3 hydroxy 5Z 8Z tetradecedienyl CoA + AMP + Diphosphate  (cytosol)
   Genes: k141_53_73 or k141_71_75

30. 3R  3 Hydroxyacyl CoANADP oxidoreductase, EC 1.1.1.36
   3-Oxohexanoyl-CoA + H+ + NADPH <-> (R)-Hydroxyhexanoyl-CoA + NADP+  (cytosol)
   Genes: k141_3_171

31. R hydroxy acyl CoA thioesterase  C60
   (R)-Hydroxyhexanoyl-CoA + H2O -> 3 hydroxyhexanoic acid + CoA + H+  (cytosol)

32. R 3 Hydroxyacid Acyl CoA Synthetase  C60
   3 hydroxyhexanoic acid + ATP + CoA -> (R)-Hydroxyhexanoyl-CoA + AMP + Diphosphate  (cytosol)
   Genes: k141_53_73 or k141_71_75

33. 3R  3 Hydroxyacyl CoANADP oxidoreductase
   3 oxoheptanoyl CoA + H+ + NADPH <-> 3 Hydroxyheptanoyl CoA + NADP+  (cytosol)
   Genes: k141_3_171

34. R hydroxy acyl CoA thioesterase  C70
   3 Hydroxyheptanoyl CoA + H2O -> 3 hydroxyheptanoic acid + CoA + H+  (cytosol)

35. R 3 Hydroxyacid Acyl CoA Synthetase  C70
   3 hydroxyheptanoic acid + ATP + CoA -> 3 Hydroxyheptanoyl CoA + AMP + Diphosphate  (cytosol)
   Genes: k141_53_73 or k141_71_75

36. 3R  3 Hydroxyacyl CoANADP oxidoreductase
   3 Oxononanoyl CoA + H+ + NADPH <-> 3 Hydroxynonanoyl CoA + NADP+  (cytosol)
   Genes: k141_3_171

37. R hydroxy acyl CoA thioesterase  C90
   3 Hydroxynonanoyl CoA + H2O -> 3 hydroxynonanoic acid + CoA + H+  (cytosol)

38. R 3 Hydroxyacid Acyl CoA Synthetase  C90
   3 hydroxynonanoic acid + ATP + CoA -> 3 Hydroxynonanoyl CoA + AMP + Diphosphate  (cytosol)
   Genes: k141_53_73 or k141_71_75

39. R  Hydroxyacyl CoANADP oxidoreductase
   3 Oxophenyldecanoyl CoA + H+ + NADPH <-> 3 Hydroxyphenyldecanoyl CoA + NADP+  (cytosol)
   Genes: k141_3_171

40. R hydroxy phenyl acyl CoA thioesterase  Phenyl C100
   3 Hydroxyphenyldecanoyl CoA + H2O -> 3 Hydroxy 10 phenyldecanoic acid + CoA + H+  (cytosol)

41. R 3 Hydroxyacid Acyl CoA Synthetase  Phenyl C100
   3 Hydroxy 10 phenyldecanoic acid + ATP + CoA -> 3 Hydroxyphenyldecanoyl CoA + AMP + Diphosphate  (cytosol)
   Genes: k141_53_73

42. R  Hydroxyacyl CoANADP oxidoreductase
   3 Oxophenylbutanoyl CoA + H+ + NADPH <-> 3 Hydroxyphenylbutanoyl CoA + NADP+  (cytosol)
   Genes: k141_3_171

43. R hydroxy phenyl acyl CoA thioesterase  Phenyl C40
   3 Hydroxyphenylbutanoyl CoA + H2O -> 3 Hydroxyphenylbutanoic acid + CoA + H+  (cytosol)

44. R 3 Hydroxyacid Acyl CoA Synthetase  Phenyl C40
   3 Hydroxyphenylbutanoic acid + ATP + CoA -> 3 Hydroxyphenylbutanoyl CoA + AMP + Diphosphate  (cytosol)
   Genes: k141_53_73

45. R  Hydroxyacyl CoANADP oxidoreductase
   3 Oxophenylpentanoyl CoA + H+ + NADPH <-> 3 Hydroxyphenylpentanoyl CoA + NADP+  (cytosol)
   Genes: k141_3_171

46. R hydroxy phenyl acyl CoA thioesterase  Phenyl C50
   3 Hydroxyphenylpentanoyl CoA + H2O -> 3 Hydroxy 5 phenylpentanoic acic + CoA + H+  (cytosol)

47. R 3 Hydroxyacid Acyl CoA Synthetase  Phenyl C50
   3 Hydroxy 5 phenylpentanoic acic + ATP + CoA -> 3 Hydroxyphenylpentanoyl CoA + AMP + Diphosphate  (cytosol)
   Genes: k141_53_73

48. R  Hydroxyacyl CoANADP oxidoreductase
   3 Oxophenylhexanoyl CoA + H+ + NADPH <-> 3 Hydroxyphenylhexanoyl CoA + NADP+  (cytosol)
   Genes: k141_3_171

49. R hydroxy phenyl acyl CoA thioesterase  Phenyl C60
   3 Hydroxyphenylhexanoyl CoA + H2O -> 3 Hydroxy 6 phenylhexanoic acid + CoA + H+  (cytosol)

50. R 3 Hydroxyacid Acyl CoA Synthetase  Phenyl C60
   3 Hydroxy 6 phenylhexanoic acid + ATP + CoA -> 3 Hydroxyphenylhexanoyl CoA + AMP + Diphosphate  (cytosol)
   Genes: k141_53_73

51. R  Hydroxyacyl CoANADP oxidoreductase
   3 Oxophenylheptanoyl CoA + H+ + NADPH <-> 3 Hydroxyphenylheptanoyl CoA + NADP+  (cytosol)
   Genes: k141_3_171

52. R hydroxy phenyl acyl CoA thioesterase  Phenyl C70
   3 Hydroxyphenylheptanoyl CoA + H2O -> 3 Hydroxy 7 phenylheptanoic acid + CoA + H+  (cytosol)

53. R 3 Hydroxyacid Acyl CoA Synthetase  Phenyl C70
   3 Hydroxy 7 phenylheptanoic acid + ATP + CoA -> 3 Hydroxyphenylheptanoyl CoA + AMP + Diphosphate  (cytosol)
   Genes: k141_53_73

54. R  Hydroxyacyl CoANADP oxidoreductase
   3 Oxophenyloctanoyl CoA + H+ + NADPH <-> 3 Hydroxyphenyloctanoyl CoA + NADP+  (cytosol)
   Genes: k141_3_171

55. R hydroxy phenyl acyl CoA thioesterase  Phenyl C80
   3 Hydroxyphenyloctanoyl CoA + H2O -> 3 Hydroxy 8 phenyloctanoic acid + CoA + H+  (cytosol)

56. R 3 Hydroxyacid Acyl CoA Synthetase  Phenyl C80
   3 Hydroxy 8 phenyloctanoic acid + ATP + CoA -> 3 Hydroxyphenyloctanoyl CoA + AMP + Diphosphate  (cytosol)
   Genes: k141_53_73

57. R  Hydroxyacyl CoANADP oxidoreductase
   3 Oxophenylnonanoyl CoA + H+ + NADPH <-> 3 Hydroxyphenylnonanoyl CoA + NADP+  (cytosol)
   Genes: k141_3_171

58. R hydroxy phenyl acyl CoA thioesterase  Phenyl C90
   3 Hydroxyphenylnonanoyl CoA + H2O -> 3 Hydroxy 9 phenylnonanoic acid + CoA + H+  (cytosol)

59. R 3 Hydroxyacid Acyl CoA Synthetase  Phenyl C90
   3 Hydroxy 9 phenylnonanoic acid + ATP + CoA -> 3 Hydroxyphenylnonanoyl CoA + AMP + Diphosphate  (cytosol)
   Genes: k141_53_73

60. R  Hydroxyacyl CoANADP oxidoreductase
   3 Oxo 6 acetylthiohexanoyl CoA + H+ + NADPH <-> 3 Hydroxy 6 acetylthiohexanoyl CoA + NADP+  (cytosol)
   Genes: k141_3_171

61. R hydroxy acetylthio acyl CoA thioesterase  Acetylthio C60
   3 Hydroxy 6 acetylthiohexanoyl CoA + H2O -> 3 Hydroxy 6acetylthiohexanoic acid + CoA + H+  (cytosol)

62. R 3 Hydroxyacid Acyl CoA Synthetase  Acetylthio C60
   3 Hydroxy 6acetylthiohexanoic acid + ATP + CoA -> 3 Hydroxy 6 acetylthiohexanoyl CoA + AMP + Diphosphate  (cytosol)
   Genes: k141_53_73

63. R 3 Hydroxyacid Acyl CoA Synthetase  C101
   3 Hydroxy 4Z decenic acid + ATP + CoA -> 3 Hydroxy 4Z decenoyl CoA + AMP + Diphosphate  (cytosol)
   Genes: k141_53_73 or k141_71_75

64. R hydroxy phenyl acyl CoA thioesterase  C101
   3 Hydroxy 4Z decenoyl CoA + H2O -> 3 Hydroxy 4Z decenic acid + CoA + H+  (cytosol)

65. R 3 Hydroxyacid Acyl CoA Synthetase  C160
   3 Hydroxyhexadecanoic acid + ATP + CoA -> 3 Hydroxyhexadecanoyl CoA + AMP + Diphosphate  (cytosol)
   Genes: k141_53_73 or k141_71_75

66. R hydroxy acyl CoA thioesterase  C160
   3 Hydroxyhexadecanoyl CoA + H2O -> 3 Hydroxyhexadecanoic acid + CoA + H+  (cytosol)

67. R 3 Hydroxyacid Acyl CoA Synthetase  C50
   3 Hydroxypentanoic acid + ATP + CoA -> 3 Hydroxpypentoyl CoA + AMP + Diphosphate  (cytosol)
   Genes: k141_53_73 or k141_71_75

68. 3 hydroxyacyl Coa dehydratase   3R  3 hydroxypentanoyl CoA
   3 Hydroxpypentoyl CoA <-> H2O + Pent-2-enoyl-CoA  (cytosol)

69. R hydroxy acyl CoA thioesterase  C50
   3 Hydroxpypentoyl CoA + H2O -> 3 Hydroxypentanoic acid + CoA + H+  (cytosol)

70. R 3 Hydroxyacid Acyl CoA Synthetase  Acetylthio C40
   3 Hydroxy 4 acetylthiobutanoic acid + ATP + CoA -> 3 Hydroxy 4 acetylthiobutanyl CoA + AMP + Diphosphate  (cytosol)
   Genes: k141_53_73

71. R hydroxy acetylthio acyl CoA thioesterase  Acetylthio C40
   3 Hydroxy 4 acetylthiobutanyl CoA + H2O -> 3 Hydroxy 4 acetylthiobutanoic acid + CoA + H+  (cytosol)

Genes: k141_53_73, k141_71_75, k141_3_171

Subsystem: PHAs Metabolism